De Novo Triacylglycerol Biosynthesis TG(8:0/8:0/a-15:0) (SMP0037356, PW038259)

Organism: Homo sapiens
Category: Metabolic

Description:
A triglyceride (TG, triacylglycerol, TAG, or triacylglyceride) is an ester derived from glycerol and three fatty acids. Triglycerides are the main constituents of body fat in humans and other animals, as well as vegetable fat. They are also present in the blood to enable the bidirectional transference of adipose fat and blood glucose from the liver, and are a major component of human skin oils. (Wikipedia) De novo biosynthesis of triglycerides is also known as the phosphatidic acid pathway, and it is mainly associated with the liver and adipose tissue. All membrane-localized enzymes are coloured dark green in the image. First, dihydroxyacetone phosphate (or glycerone phosphate) from glycolysis is used by the cytosolic enzyme glycerol-3-phosphate dehydrogenase [NAD(+)] to synthesize sn-glycerol 3-phosphate. Second, the mitochondrial outer membrane enzyme glycerol-3-phosphate acyltransferase esterifies an acyl-group to the sn-1 position of sn-glycerol 3-phosphate to form 1-acyl-sn-glycerol 3-phosphate (lysophosphatidic acid or LPA). The next three steps are localized to the endoplasmic reticulum membrane. The enzyme 1-acyl-sn-glycerol-3-phosphate acyltransferase converts LPA into phosphatidic acid (1,2-diacyl-sn-glycerol 3-phosphate) by esterifying an acyl-group to the sn-2 position of the glycerol backbone. Next, magnesium-dependent phosphatidate phosphatase catalyzes the conversion of phosphatidic acid into diacylglycerol. Last, the enzyme diacylglycerol O-acyltransferase synthesizes triacylglycerol from diacylglycerol and a fatty acyl-CoA.

Proteins:
Glycerol-3-phosphate acyltransferase 1, mitochondrial (GPAM, Q9HCL2); Glycerol-3-phosphate dehydrogenase [NAD(+)], cytoplasmic (GPD1, P21695); 1-acyl-sn-glycerol-3-phosphate acyltransferase alpha (AGPAT1, Q99943); Diacylglycerol O-acyltransferase 1 (DGAT1, O75907); Phosphatidate phosphatase LPIN1 (LPIN1, Q14693)

Metabolites:
Anteisopentadecanoyl-CoA; Coenzyme A; DG(8:0/8:0/0:0); Dihydroxyacetone phosphate; Glycerol 3-phosphate; Hydrogen Ion; LPA(8:0/0:0); NAD; NADH; Octanoyl-CoA; PA(8:0/8:0); Phosphate; TG(8:0/8:0/a-15:0); Water

Reactions:
1. NADH + Dihydroxyacetone phosphate + Hydrogen Ion => NAD + Glycerol 3-phosphate; catalysed by Glycerol-3-phosphate dehydrogenase [NAD(+)], cytoplasmic (GPD1)
2. Octanoyl-CoA + Glycerol 3-phosphate => Coenzyme A + LPA(8:0/0:0); catalysed by Glycerol-3-phosphate acyltransferase 1, mitochondrial (GPAM)
3. LPA(8:0/0:0) + Octanoyl-CoA => Coenzyme A + PA(8:0/8:0); catalysed by 1-acyl-sn-glycerol-3-phosphate acyltransferase alpha (AGPAT1)
4. PA(8:0/8:0) + Water => DG(8:0/8:0/0:0) + Phosphate; catalysed by Phosphatidate phosphatase LPIN1 (LPIN1)
5. Anteisopentadecanoyl-CoA + DG(8:0/8:0/0:0) => Coenzyme A + TG(8:0/8:0/a-15:0); catalysed by Diacylglycerol O-acyltransferase 1 (DGAT1)

Linked pathways:
Glycolysis via Dihydroxyacetone phosphate

References:
PMID 18238778, PMID 21873652, PMID 16214399, PMID 8944226, PMID 24549054, PMID 7772607, PMID 14702039, PMID 17974005